Pathway: Staphylococcus aureus infection - Staphylococcus aureus subsp. aureus ED133
KEGG pathway sue05150
Organism: Staphylococcus aureus subsp. aureus ED133 (Prokaryotes > Bacteria > Bacilli > Staphylococcus)
Projected from a reference pathway through KEGG orthologs, so not all of it need apply to this organism.
Class: Human Diseases > Infectious disease: bacterial

## Genes
* clfB (SAOV_2679c): Clumping factor ClfB, fibrinogen binding protein [K14192]
* isdB (SAOV_1126c): cell surface transferrin-binding protein [K14193]
* sdrC (SAOV_0596): sdrC protein [K14194]
* sdrD (SAOV_0597): sdrD protein [K14194]
* sdrE (SAOV_0598): sdrE protein [K14194]
* spa (SAOV_0058): Protein A [K14196]
* SAOV_2466: immunoglobulin G-binding protein [K14197]
* SAOV_0166: hypothetical protein [K14199]
* SAOV_1156: probable fibrinogen-binding protein precursor [K14199]
* SAOV_2052c: staphylococcal complement inhibitor (scin) related protein [K14199]
* SAOV_1155: fibrinogen-binding protein [K14200]
* clfA (SAOV_0828): Clumping factor ClfA, fibrinogen-binding protein [K14201]
* SAOV_0447: superantigen-like protein [K23586]
* SAOV_0445: superantigen-like protein [K23587]
* SAOV_0446: superantigen-like protein [K23587]
* SAOV_0453: superantigen like protein [K23587]
* SAOV_0927: conserved hypothetical protein [K14204]
* SAOV_0695: Bacitracin export ATP-binding protein BceA [K19079]
* SAOV_0696: ABC transporter, permease protein [K19080]
* SAOV_0878: D-alanine-D-alanyl carrier protein ligase [K03367; EC 6.1.1.13]
* SAOV_0879: D-alanine lipoteichoic acid and wall teichoic acid esterification protein [K03739]
* SAOV_0880: D-alanyl carrier protein [K14188; EC 6.1.1.13]
* SAOV_0881: D-alanine transfer protein [K03740]
* SAOV_1371: probable membrane protein [K14205; EC 2.3.2.3]
* SAOV_2686c: zinc metalloproteinase aureolysin [K01401; EC 3.4.24.29]
* lukD (SAOV_1812): leukotoxin D subunit [K11038]
* SAOV_1908: Panton-Valentine leukocidin LukF-PV chain precursor [K11038]
* SAOV_1909: leukocidin chain lukM precursor [K11038]
* SAOV_2041: probable leukocidin F subunit [K11038]
* SAOV_2042: probable leukocidin S subunit [K11038]
* SAOV_2467: gamma-hemolysin component A precursor [K11038]
* SAOV_2469: gamma-hemolysin component C [K11038]
* SAOV_2470: gamma hemolysin, component B [K11038]
* sec-ov (SAOV_0430): staphylococcal enterotoxin C-ovine [K11040]
* sel (SAOV_0431c): staphylococcal enterotoxin L [K11040]
* SAOV_1120: Enterotoxin, phage associated [K11040]
* SAOV_1600: enterotoxin family protein [K11040]
* tst (SAOV_0427c): toxic shock syndrome toxin-1 [K11043]
* SAOV_1171c: probable exfoliative toxin [K11041]
